One subsystem of AGORA2 Bacillus cereus VD140, a genome-scale metabolic model of Bacillus cereus VD140, version 2.01: 19 reactions and 10 genes.

- alpha-Amino acid + Water + Nicotinamide adenine dinucleotide <=> 2-Oxocarboxylate + Nicotinamide adenine dinucleotide - reduced + Ammonium in the cytosol. alpha-amino acid:NAD+ oxidoreductase (deaminating), encoded by IIY_RS20990 or WP_000171357.1.
- L-alanyl-L-aspartate + Water <=> L-alanine + L-aspartate in the cytosol. Hydrolysis of L-alanyl-L-aspartate (EC 3.4.11.23), encoded by (IIY_RS28195 or IIY_RS06630 or IIY_RS26955 or WP_000628415.1) or IIY_RS24875 or (IIY_RS19510 or IIY_RS21170) or IIY_RS12345. MetaNetX MNXR63966.
- L-alanyl-L-glutamine + Water <=> L-alanine + L-glutamine in the cytosol. Hydrolysis of L-alanyl-L-glutamine (EC 3.4.11.23), encoded by (IIY_RS06630 or IIY_RS28195 or IIY_RS26955 or WP_000628415.1) or IIY_RS24875 or (IIY_RS19510 or IIY_RS21170) or IIY_RS12345. MetaNetX MNXR63967.
- L-alanyl-L-glutamate + Water <=> L-alanine + L-glutamate in the cytosol. Hydrolysis of L-alanyl-L-glutamate (EC 3.4.11.23), encoded by (WP_000628415.1 or IIY_RS28195 or IIY_RS26955 or IIY_RS06630) or IIY_RS24875 or (IIY_RS21170 or IIY_RS19510) or IIY_RS12345. MetaNetX MNXR46338.
- L-alanylglycine + Water <=> L-alanine + Glycine in the cytosol. Hydrolysis of L-alanylglycine (EC 3.4.11.23), encoded by (IIY_RS28195 or IIY_RS06630 or IIY_RS26955 or WP_000628415.1) or IIY_RS24875 or (IIY_RS19510 or IIY_RS21170) or IIY_RS12345. MetaNetX MNXR63968.
- L-alanyl-L-histidine + Water <=> L-alanine + L-histidine in the cytosol. Hydrolysis of L-alanyl-L-histidine (EC 3.4.11.23), encoded by (IIY_RS28195 or IIY_RS26955 or IIY_RS06630 or WP_000628415.1) or IIY_RS24875 or (IIY_RS19510 or IIY_RS21170) or IIY_RS12345. MetaNetX MNXR63969.
- L-alanyl-L-leucine + Water <=> L-alanine + L-leucine in the cytosol. Hydrolysis of L-alanyl-L-leucine (EC 3.4.11.23), encoded by (IIY_RS28195 or IIY_RS26955 or IIY_RS06630 or WP_000628415.1) or IIY_RS24875 or (IIY_RS19510 or IIY_RS21170) or IIY_RS12345. MetaNetX MNXR14387.
- L-alanyl-L-threonine + Water <=> L-alanine + L-threonine in the cytosol. Hydrolysis of L-alanyl-L-threonine (EC 3.4.11.23), encoded by (IIY_RS06630 or IIY_RS28195 or IIY_RS26955 or WP_000628415.1) or IIY_RS24875 or (IIY_RS21170 or IIY_RS19510) or IIY_RS12345. MetaNetX MNXR80879.
- Water + L-methionyl-L-alanine <=> L-alanine + L-methionine in the cytosol. Hydrolysis of L-methionyl-L-alanine (EC 3.4.11.23), encoded by (WP_000628415.1 or IIY_RS28195 or IIY_RS06630 or IIY_RS26955) or IIY_RS24875 or (IIY_RS21170 or IIY_RS19510) or IIY_RS12345. MetaNetX MNXR80876.
- Glycyl-L-methionine + Water <=> Glycine + L-methionine in the cytosol. Hydrolysis of Glycyl-L-methionine (EC 3.4.11.23), encoded by (WP_000628415.1 or IIY_RS26955 or IIY_RS28195 or IIY_RS06630) or IIY_RS24875 or (IIY_RS21170 or IIY_RS19510) or IIY_RS12345. MetaNetX MNXR63965.
- Glycyl-L-asparagine + Water <=> L-asparagine + Glycine in the cytosol. Hydrolysis of Glycyl-L-asparagine (EC 3.4.11.23), encoded by (WP_000628415.1 or IIY_RS28195 or IIY_RS06630 or IIY_RS26955) or IIY_RS24875 or (IIY_RS21170 or IIY_RS19510) or IIY_RS12345. MetaNetX MNXR63971.
- Glycyl-L-aspartate + Water <=> L-aspartate + Glycine in the cytosol. Hydrolysis of Glycyl-L-aspartate (EC 3.4.11.23), encoded by (WP_000628415.1 or IIY_RS28195 or IIY_RS06630 or IIY_RS26955) or IIY_RS24875 or (IIY_RS21170 or IIY_RS19510) or IIY_RS12345. MetaNetX MNXR63975.
- Glycyl-L-glutamine + Water <=> L-glutamine + Glycine in the cytosol. Hydrolysis of Glycyl-L-glutamine (EC 3.4.11.23), encoded by (WP_000628415.1 or IIY_RS28195 or IIY_RS06630 or IIY_RS26955) or IIY_RS24875 or (IIY_RS21170 or IIY_RS19510) or IIY_RS12345. MetaNetX MNXR63972.
- Glycyl-L-glutamate + Water <=> L-glutamate + Glycine in the cytosol. Hydrolysis of Glycyl-L-glutamate (EC 3.4.11.23), encoded by (WP_000628415.1 or IIY_RS28195 or IIY_RS26955 or IIY_RS06630) or IIY_RS24875 or (IIY_RS21170 or IIY_RS19510) or IIY_RS12345. MetaNetX MNXR63973.
- Glycylleucine + Water <=> Glycine + L-leucine in the cytosol. Hydrolysis of Glycylleucine (EC 3.4.11.2), encoded by (IIY_RS28195 or IIY_RS06630 or IIY_RS26955 or WP_000628415.1) or IIY_RS24875 or (IIY_RS19510 or IIY_RS21170) or IIY_RS12345. MetaNetX MNXR100349.
- Glycylphenylalanine + Water <=> Glycine + L-phenylalanine in the cytosol. Hydrolysis of Glycylphenylalanine (EC 3.4.11.2), encoded by (WP_000628415.1 or IIY_RS28195 or IIY_RS06630 or IIY_RS26955) or IIY_RS24875 or (IIY_RS21170 or IIY_RS19510) or IIY_RS12345. MetaNetX MNXR100357.
- Glycylproline + Water <=> Glycine + L-proline in the cytosol. Hydrolysis of Prolylglycine (EC 3.4.13.18), encoded by (IIY_RS28195 or IIY_RS26955 or IIY_RS06630 or WP_000628415.1) or IIY_RS24875 or (IIY_RS21170 or IIY_RS19510) or IIY_RS12345. MetaNetX MNXR100360.
- Glycyl-L-tyrosine + Water <=> Glycine + L-tyrosine in the cytosol. Hydrolysis of Glycyl-L-tyrosine (EC 3.4.11.23), encoded by (WP_000628415.1 or IIY_RS06630 or IIY_RS28195 or IIY_RS26955) or IIY_RS24875 or (IIY_RS21170 or IIY_RS19510) or IIY_RS12345. MetaNetX MNXR29607.
- Gly-Cys + Water => L-cysteine + Glycine in the cytosol. Gly-Cys aminopeptidase, encoded by (WP_000628415.1 or IIY_RS28195 or IIY_RS26955 or IIY_RS06630) or IIY_RS24875 or (IIY_RS19510 or IIY_RS21170) or IIY_RS12345. MetaNetX MNXR29604.

Genes: IIY_RS20990, WP_000171357.1, IIY_RS28195, IIY_RS06630, IIY_RS26955, WP_000628415.1, IIY_RS24875, IIY_RS19510, IIY_RS21170, IIY_RS12345

Subsystem: Peptide metabolism